BF (cumbof/muODE): L-threonine biosynthesis
Organism: an organism or community that the file does not name
3 reactions and 1 gene.

- ATP + L-Homoserine → H+ + ADP + O-Phospho-L-homoserine in the cytosol. ATP:L-homoserine O-phosphotransferase (EC 2.7.1.39), no gene assigned.
- H2O + O-Phospho-L-homoserine ⇌ Phosphate + L-Threonine in the cytosol. O-phospho-L-homoserine phosphate-lyase (adding water;L-threonine-forming) (EC 4.2.3.1), encoded by CR626927_1_533.
- H2O + 4-(Phosphonooxy)-threonine ⇌ Phosphate + 4-Hydroxy-L-threonine in the cytosol. O-Phospho-4-hydroxy-L-threonine phospho-lyase (adding water) (EC 4.2.3.1), encoded by CR626927_1_533.